SRR9206206.asm1 (Gibbons-Lab/2021_microbiome_course_data): Glutamate metabolism
Organism: an organism or community that the file does not name
8 reactions and 16 genes.
The model file names no subsystems; reactions are grouped by the subsystem or pathway that their identifiers have in BiGG, VMH, KEGG or MetaCyc, so a group may be only a fragment of its pathway.

- L-Glutamine + H2O → L-Glutamate + Ammonium in the periplasm. Glutaminase (EC 1.4.1.13, 1.4.7.1, 3.5.1.2, 3.5.1.38, 4.3.3.6, 6.3.4.2, 6.3.5.2, 6.3.5.4, 6.3.5.5), encoded by k141_1825_73 or k141_823_86.
- ATP + L-Glutamate + Ammonium → ADP + L-Glutamine + H+ + Phosphate in the cytosol. Glutamine synthetase (EC 6.3.1.2), encoded by k141_1649_245.
- L-Glutamine + H2O → L-Glutamate + Ammonium in the cytosol. Glutaminase (EC 1.4.1.13, 1.4.7.1, 3.5.1.2, 3.5.1.38, 4.3.3.6, 6.3.4.2, 6.3.5.2, 6.3.5.4, 6.3.5.5), encoded by k141_1792_21 or k141_1796_15 or k141_1825_44 or k141_1825_45 or k141_1825_67 or k141_67_22 or k141_823_86 or k141_907_202.
- L-Glutamate + H+ → 4-Aminobutanoate + CO2 in the cytosol. Glutamate Decarboxylase (EC 4.1.1.15), encoded by k141_1796_14 or k141_918_24.
- L-Glutamate + H2O + NAD+ ⇌ 2-Oxoglutarate + H+ + NADH + Ammonium in the cytosol. Glutamate dehydrogenase  NAD (EC 1.4.1.2, 1.4.1.3, 1.4.1.4), encoded by k141_1399_10.
- L-Glutamate + H2O + NADP+ ⇌ 2-Oxoglutarate + H+ + NADPH + Ammonium in the cytosol. Glutamate dehydrogenase (NADP) (EC 1.4.1.13, 1.4.1.3, 1.4.1.4), encoded by k141_1399_10 or (k141_1792_21 and k141_1825_48).
- 2-Oxoglutarate + L-Glutamine + H+ + NADH → 2 L-Glutamate + NAD+ in the cytosol. Glutamate synthase  NADH2 (EC 1.4.1.14), encoded by k141_1156_270 or k141_1792_21 or k141_1825_48 or (k141_1825_48 and k141_1825_49).
- 2-Oxoglutarate + L-Glutamine + H+ + NADPH → 2 L-Glutamate + NADP+ in the cytosol. Glutamate synthase (NADPH) (EC 1.4.1.13), encoded by k141_1156_270 or k141_1792_21 or k141_1825_48 or (k141_1792_21 and k141_1825_48) or (k141_1825_48 and k141_1825_49).

Genes: k141_1649_245, k141_1796_14, k141_918_24, k141_1399_10, k141_1792_21, k141_1825_48, k141_1796_15, k141_1825_44, k141_1825_45, k141_1825_67, k141_67_22, k141_823_86, k141_907_202, k141_1825_73, k141_1156_270, k141_1825_49